Phosphatidylcholine Biosynthesis PC(20:3(5Z,8Z,11Z)/22:6(4Z,7Z,10Z,13Z,16Z,19Z)) (SMP0014676, PW015547)

Organism: Homo sapiens
Category: Metabolite Pathway / Metabolic

Description
Phosphatidylcholines (PC) are a class of phospholipids that incorporate a phosphocholine headgroup into a diacylglycerol backbone. They are the most abundant phospholipid in eukaryotic cell membranes and has both structural and signalling roles. In eukaryotes, there exist two phosphatidylcholine biosynthesis pathways: the Kennedy pathway and the methylation pathway. The Kennedy pathway begins with the direct phosphorylation of free choline into phosphocholine followed by conversion into CDP-choline and subsequently phosphatidylcholine. It is the major synthesis route in animals. The methylation pathway involves the 3 successive methylations of phosphatidylethanolamine to form phosphatidylcholine. The first reaction of the Kennedy pathway involves the cytosol-localized enzyme choline/ethanolamine kinase catalyzing the conversion of choline into phosphocholine. Second, choline-phosphate cytidylyltransferase, localized to the endoplasmic reticulum membrane, catalyzes the conversion of phosphocholine to CDP-choline. Last, choline/ethanolaminephosphotransferase catalyzes phosphatidylcholine biosynthesis from CDP-choline. It requires either magnesium or manganese ions as cofactors. A parallel Kennedy pathway forms phosphatidylethanolamine from ethanolamine - the only difference being a different enzyme, ethanolamine-phosphate cytidylyltransferase, catalyzing the second step. Phosphatidylethanolamine is also synthesized from phosphatidylserine in the mitochondrial membrane by phosphatidylserine decarboxylase. Phosphatidylethanolamine funnels into the methylation pathway in which phosphatidylethanolamine N-methyltransferase (PEMT) then catalyzes three sequential N-methylation steps to convert phosphatidylethanolamine to phosphatidylcholine. PEMT uses S-adenosyl-L-methionine as a methyl donor.

Proteins
Phosphatidylethanolamine N-methyltransferase (PEMT, Q9UBM1); Phosphatidylserine decarboxylase proenzyme (PISD, Q9UG56); Ethanolamine-phosphate cytidylyltransferase (PCYT2, Q99447); Choline/ethanolaminephosphotransferase 1 (CEPT1, Q9Y6K0); Choline kinase alpha (CHKA, P35790); Choline-phosphate cytidylyltransferase A (PCYT1A, P49585)

Metabolites
Adenosine diphosphate; Adenosine triphosphate; CDP-Choline; CDP-Ethanolamine; Carbon dioxide; Choline; Cytidine monophosphate; Cytidine triphosphate; DG(20:3(5Z,8Z,11Z)/22:6(4Z,7Z,10Z,13Z,16Z,19Z)/0:0); Ethanolamine; Hydrogen Ion; O-Phosphoethanolamine; PC(20:3(5Z,8Z,11Z)/22:6(4Z,7Z,10Z,13Z,16Z,19Z)); PE(20:3(5Z,8Z,11Z)/22:6(4Z,7Z,10Z,13Z,16Z,19Z)); PE-NMe(20:3(5Z,8Z,11Z)/22:6(4Z,7Z,10Z,13Z,16Z,19Z)); PE-NMe2(20:3(5Z,8Z,11Z)/22:6(4Z,7Z,10Z,13Z,16Z,19Z)); PS(20:3(5Z,8Z,11Z)/22:6(4Z,7Z,10Z,13Z,16Z,19Z)); Phosphorylcholine; Pyrophosphate; S-Adenosylhomocysteine; S-Adenosylmethionine

Reactions and transport
1. Ethanolamine + Adenosine triphosphate => Adenosine diphosphate + Hydrogen Ion + O-Phosphoethanolamine; catalyst: Choline kinase alpha (CHKA); EC 2.7.1.82
2. Cytidine triphosphate + O-Phosphoethanolamine => CDP-Ethanolamine + Pyrophosphate; catalyst: Ethanolamine-phosphate cytidylyltransferase (PCYT2); EC 2.7.7.14
3. DG(20:3(5Z,8Z,11Z)/22:6(4Z,7Z,10Z,13Z,16Z,19Z)/0:0) + CDP-Ethanolamine => Cytidine monophosphate + PE(20:3(5Z,8Z,11Z)/22:6(4Z,7Z,10Z,13Z,16Z,19Z)); catalyst: Choline/ethanolaminephosphotransferase 1 (CEPT1)
4. S-Adenosylmethionine + PE(20:3(5Z,8Z,11Z)/22:6(4Z,7Z,10Z,13Z,16Z,19Z)) => S-Adenosylhomocysteine + PE-NMe(20:3(5Z,8Z,11Z)/22:6(4Z,7Z,10Z,13Z,16Z,19Z)); catalyst: Phosphatidylethanolamine N-methyltransferase (PEMT)
5. PE-NMe(20:3(5Z,8Z,11Z)/22:6(4Z,7Z,10Z,13Z,16Z,19Z)) + S-Adenosylmethionine => S-Adenosylhomocysteine + PE-NMe2(20:3(5Z,8Z,11Z)/22:6(4Z,7Z,10Z,13Z,16Z,19Z)); catalyst: Phosphatidylethanolamine N-methyltransferase (PEMT); EC 2.1.1.71
6. PE-NMe2(20:3(5Z,8Z,11Z)/22:6(4Z,7Z,10Z,13Z,16Z,19Z)) + S-Adenosylmethionine => S-Adenosylhomocysteine + PC(20:3(5Z,8Z,11Z)/22:6(4Z,7Z,10Z,13Z,16Z,19Z)); catalyst: Phosphatidylethanolamine N-methyltransferase (PEMT); EC 2.1.1.71
7. Choline + Adenosine triphosphate => Adenosine diphosphate + Phosphorylcholine; catalyst: Choline kinase alpha (CHKA)
8. Cytidine triphosphate + Phosphorylcholine => CDP-Choline + Pyrophosphate; catalyst: Choline-phosphate cytidylyltransferase A (PCYT1A); EC 2.7.7.15
9. DG(20:3(5Z,8Z,11Z)/22:6(4Z,7Z,10Z,13Z,16Z,19Z)/0:0) + CDP-Choline => Cytidine monophosphate + PC(20:3(5Z,8Z,11Z)/22:6(4Z,7Z,10Z,13Z,16Z,19Z)) + Hydrogen Ion; catalyst: Choline/ethanolaminephosphotransferase 1 (CEPT1)
10. PS(20:3(5Z,8Z,11Z)/22:6(4Z,7Z,10Z,13Z,16Z,19Z)) => Carbon dioxide + PE(20:3(5Z,8Z,11Z)/22:6(4Z,7Z,10Z,13Z,16Z,19Z)); catalyst: Phosphatidylserine decarboxylase proenzyme (PISD)

References
PMID 19915674, PMID 22791820, PMID 10893425, PMID 24387990, PMID 24387991, PMID 7918629, PMID 9083101, PMID 14702039